D-Glutamine and D-glutamate metabolism in Salmonella enterica subsp. enterica serovar Typhimurium str. LT2
Subsystem of Salmonella_typhimurium_LT2_SEED_model (yw595/SEED), a genome-scale metabolic model of Salmonella enterica subsp. enterica serovar Typhimurium str. LT2. It holds 3 reactions and 3 genes.
The model file names no subsystems; reactions are grouped by the subsystem or pathway that their identifiers have in BiGG, VMH, KEGG or MetaCyc, so a group may be only a fragment of its pathway.

1. L-Glutamate racemase (rxn00193), EC 5.1.1.3
   L-Glutamate ⇌ D-Glutamate  (cytosol)
   Genes: peg.3983

2. UDP-N-acetylmuramoyl-L-alanine:D-glutamate ligase(ADP-forming) (rxn02008), EC 6.3.2.9
   ATP + D-Glutamate + UDP-N-acetylmuramoyl-L-alanine → ADP + Phosphate + H+ + UDP-N-acetylmuramoyl-L-alanyl-D-glutamate  (cytosol)
   Genes: peg.124

3. UDP-N-acetylmuramate:L-alanine ligase (ADP-forming) (rxn02286), EC 6.3.2.8
   ATP + L-Alanine + UDP-MurNAc → ADP + Phosphate + H+ + UDP-N-acetylmuramoyl-L-alanine  (cytosol)
   Genes: peg.127